One subsystem of ecModel_batch (SysBioChalmers/EnzymeConstrained_humanModels), a genome-scale metabolic model of Homo sapiens: 116 reactions and 20 genes.

1. (arm)
   folate + NADPH → pmet_HMR_4656  (mitochondria)
   Genes: DHFR2 or DHFR

2. (No1)
   5.4466e-06 prot_Q86XF0 [extracellular] + pmet_HMR_4656 [mitochondria] → dihydrofolate [mitochondria] + NADP+ [mitochondria]
   Genes: DHFR2

3. (arm)
   dihydrofolate + H+ + NADPH → pmet_HMR_4335  (mitochondria)
   Genes: DHFR2 or DHFR

4. (No1)
   5.4466e-06 prot_Q86XF0 [extracellular] + pmet_HMR_4335 [mitochondria] → NADP+ [mitochondria] + THF [mitochondria]
   Genes: DHFR2

5. (arm)
   ATP + formate + THF → pmet_HMR_4340  (mitochondria)
   Genes: MTHFD2 or MTHFD1L or MTHFD2L

6. (No1)
   pmet_HMR_4340 [mitochondria] + 2.073e-06 prot_P13995 [extracellular] → 10-formyl-THF [mitochondria] + ADP [mitochondria] + Pi [mitochondria]
   Genes: MTHFD2

7. (arm)
   10-formyl-THF + H+ → pmet_HMR_4505  (mitochondria)
   Genes: MTHFD2 or MTHFD1L or MTHFD2L

8. (No1)
   2.073e-06 prot_P13995 [extracellular] + pmet_HMR_4505 [mitochondria] → 5,10-methenyl-THF [mitochondria] + H2O [mitochondria]
   Genes: MTHFD2

9. (arm)
   5,10-methenyl-THF + NADH → pmet_HMR_4440  (mitochondria)
   Genes: MTHFD2 or PRPF31 or MTHFD2L

10. (No1)
   2.073e-06 prot_P13995 [extracellular] + pmet_HMR_4440 [mitochondria] → 5,10-methylene-THF [mitochondria] + NAD+ [mitochondria]
   Genes: MTHFD2

11. (reversible) (arm)
   5,10-methylene-THF + NAD+ → pmet_HMR_4440_REV  (mitochondria)
   Genes: MTHFD2 or PRPF31 or MTHFD2L

12. (reversible) (No1)
   2.073e-06 prot_P13995 [extracellular] + pmet_HMR_4440_REV [mitochondria] → 5,10-methenyl-THF [mitochondria] + NADH [mitochondria]
   Genes: MTHFD2

13. (arm)
   5,10-methenyl-THF + NADPH → pmet_HMR_4444  (mitochondria)
   Genes: MTHFD2 or MTHFD1 or MTHFD1L

14. (No1)
   2.073e-06 prot_P13995 [extracellular] + pmet_HMR_4444 [mitochondria] → 5,10-methylene-THF [mitochondria] + NADP+ [mitochondria]
   Genes: MTHFD2

15. (reversible) (arm)
   5,10-methylene-THF + NADP+ → pmet_HMR_4444_REV  (mitochondria)
   Genes: MTHFD2 or MTHFD1 or MTHFD1L

16. (reversible) (No1)
   2.073e-06 prot_P13995 [extracellular] + pmet_HMR_4444_REV [mitochondria] → 5,10-methenyl-THF [mitochondria] + NADPH [mitochondria]
   Genes: MTHFD2

17. (No1)
   5,10-methenyl-THF [mitochondria] + H2O [mitochondria] + 3.0899e-07 prot_P09622 [extracellular] + 3.0899e-07 prot_P23378 [extracellular] + 3.0899e-07 prot_P23434 [extracellular] + 3.0899e-07 prot_P48728 [extracellular] → 5-formyl-THF [mitochondria] + H+ [mitochondria]
   Genes: DLD and GCSH and AMT and GLDC

18. (No1)
   5-formyl-THF [mitochondria] + ATP [mitochondria] + 0.00027778 prot_P49914 [extracellular] → 5,10-methenyl-THF [mitochondria] + ADP [mitochondria] + Pi [mitochondria]
   Genes: MTHFS

19. (reversible) (arm)
   5,10-methenyl-THF + H2O → pmet_HMR_4505_REV  (mitochondria)
   Genes: MTHFD2 or MTHFD1L or MTHFD2L

20. (reversible) (No1)
   2.073e-06 prot_P13995 [extracellular] + pmet_HMR_4505_REV [mitochondria] → 10-formyl-THF [mitochondria] + H+ [mitochondria]
   Genes: MTHFD2

21. (No1)
   10-formyl-THF [mitochondria] + 4 ATP [mitochondria] + 4 glutamate [mitochondria] + 0.00023742 prot_Q05932 [extracellular] → 10-formyl-THF-glu(5) [mitochondria] + 4 ADP [mitochondria] + 4 H+ [mitochondria] + 4 Pi [mitochondria]
   Genes: FPGS

22. (No1)
   10-formyl-THF-glu(5) [mitochondria] + ATP [mitochondria] + glutamate [mitochondria] + 0.00023742 prot_Q05932 [extracellular] → 10-formyl-THF-glu(6) [mitochondria] + ADP [mitochondria] + H+ [mitochondria] + Pi [mitochondria]
   Genes: FPGS

23. (No1)
   10-formyl-THF-glu(6) [mitochondria] + ATP [mitochondria] + glutamate [mitochondria] + 0.00023742 prot_Q05932 [extracellular] → 10-formyl-THF-glu(7) [mitochondria] + ADP [mitochondria] + H+ [mitochondria] + Pi [mitochondria]
   Genes: FPGS

24. (reversible) (No2)
   1.7361e-05 prot_Q6UB35 [extracellular] + pmet_HMR_4505_REV [mitochondria] → 10-formyl-THF [mitochondria] + H+ [mitochondria]
   Genes: MTHFD1L

25. (reversible) (No3)
   2.073e-06 prot_Q9H903 [extracellular] + pmet_HMR_4505_REV [mitochondria] → 10-formyl-THF [mitochondria] + H+ [mitochondria]
   Genes: MTHFD2L

26. (reversible) (No2)
   2.7778e-05 prot_P11586 [extracellular] + pmet_HMR_4444_REV [mitochondria] → 5,10-methenyl-THF [mitochondria] + NADPH [mitochondria]
   Genes: MTHFD1

27. (reversible) (No3)
   1.7361e-05 prot_Q6UB35 [extracellular] + pmet_HMR_4444_REV [mitochondria] → 5,10-methenyl-THF [mitochondria] + NADPH [mitochondria]
   Genes: MTHFD1L

28. (No2)
   2.073e-06 prot_P11586 [extracellular] + pmet_HMR_4444 [mitochondria] → 5,10-methylene-THF [mitochondria] + NADP+ [mitochondria]
   Genes: MTHFD1

29. (No3)
   1.7361e-05 prot_Q6UB35 [extracellular] + pmet_HMR_4444 [mitochondria] → 5,10-methylene-THF [mitochondria] + NADP+ [mitochondria]
   Genes: MTHFD1L

30. (reversible) (No2)
   2.073e-06 prot_Q8WWY3 [extracellular] + pmet_HMR_4440_REV [mitochondria] → 5,10-methenyl-THF [mitochondria] + NADH [mitochondria]
   Genes: PRPF31

31. (reversible) (No3)
   2.073e-06 prot_Q9H903 [extracellular] + pmet_HMR_4440_REV [mitochondria] → 5,10-methenyl-THF [mitochondria] + NADH [mitochondria]
   Genes: MTHFD2L

32. (No2)
   pmet_HMR_4440 [mitochondria] + 2.073e-06 prot_Q8WWY3 [extracellular] → 5,10-methylene-THF [mitochondria] + NAD+ [mitochondria]
   Genes: PRPF31

33. (No3)
   2.073e-06 prot_Q9H903 [extracellular] + pmet_HMR_4440 [mitochondria] → 5,10-methylene-THF [mitochondria] + NAD+ [mitochondria]
   Genes: MTHFD2L

34. (No2)
   1.7361e-05 prot_Q6UB35 [extracellular] + pmet_HMR_4505 [mitochondria] → 5,10-methenyl-THF [mitochondria] + H2O [mitochondria]
   Genes: MTHFD1L

35. (No3)
   2.073e-06 prot_Q9H903 [extracellular] + pmet_HMR_4505 [mitochondria] → 5,10-methenyl-THF [mitochondria] + H2O [mitochondria]
   Genes: MTHFD2L

36. (No2)
   pmet_HMR_4340 [mitochondria] + 4.5687e-05 prot_Q6UB35 [extracellular] → 10-formyl-THF [mitochondria] + ADP [mitochondria] + Pi [mitochondria]
   Genes: MTHFD1L

37. (No3)
   pmet_HMR_4340 [mitochondria] + 2.073e-06 prot_Q9H903 [extracellular] → 10-formyl-THF [mitochondria] + ADP [mitochondria] + Pi [mitochondria]
   Genes: MTHFD2L

38. (No1)
   4 ATP [mitochondria] + 4 glutamate [mitochondria] + THF [mitochondria] + 0.00023742 prot_Q05932 [extracellular] → 4 ADP [mitochondria] + 4 H+ [mitochondria] + pentaglutamyl-folate(THF) [mitochondria] + 4 Pi [mitochondria]
   Genes: FPGS

39. (No1)
   ATP [mitochondria] + glutamate [mitochondria] + pentaglutamyl-folate(THF) [mitochondria] + 0.00023742 prot_Q05932 [extracellular] → ADP [mitochondria] + H+ [mitochondria] + hexaglutamyl-folate(THF) [mitochondria] + Pi [mitochondria]
   Genes: FPGS

40. (No1)
   ATP [mitochondria] + glutamate [mitochondria] + hexaglutamyl-folate(THF) [mitochondria] + 0.00023742 prot_Q05932 [extracellular] → ADP [mitochondria] + H+ [mitochondria] + heptaglutamyl-folate(THF) [mitochondria] + Pi [mitochondria]
   Genes: FPGS

41. (reversible) (arm)
   NADP+ + THF → pmet_HMR_4335_REV  (mitochondria)
   Genes: DHFR2 or DHFR

42. (reversible) (No1)
   5.4466e-06 prot_Q86XF0 [extracellular] + pmet_HMR_4335_REV [mitochondria] → dihydrofolate [mitochondria] + H+ [mitochondria] + NADPH [mitochondria]
   Genes: DHFR2

43. (No1)
   4 ATP [mitochondria] + dihydrofolate [mitochondria] + 4 glutamate [mitochondria] + 0.00023742 prot_Q05932 [extracellular] → 4 ADP [mitochondria] + 4 H+ [mitochondria] + pentaglutamyl-folate(DHF) [mitochondria] + 4 Pi [mitochondria]
   Genes: FPGS

44. (No1)
   ATP [mitochondria] + glutamate [mitochondria] + pentaglutamyl-folate(DHF) [mitochondria] + 0.00023742 prot_Q05932 [extracellular] → ADP [mitochondria] + H+ [mitochondria] + hexaglutamyl-folate(DHF) [mitochondria] + Pi [mitochondria]
   Genes: FPGS

45. (No1)
   ATP [mitochondria] + glutamate [mitochondria] + hexaglutamyl-folate(DHF) [mitochondria] + 0.00023742 prot_Q05932 [extracellular] → ADP [mitochondria] + H+ [mitochondria] + heptaglutamyl-folate(DHF) [mitochondria] + Pi [mitochondria]
   Genes: FPGS

46. (reversible) (No2)
   5.4466e-06 prot_P00374 [extracellular] + pmet_HMR_4335_REV [mitochondria] → dihydrofolate [mitochondria] + H+ [mitochondria] + NADPH [mitochondria]
   Genes: DHFR

47. (No2)
   5.4466e-06 prot_P00374 [extracellular] + pmet_HMR_4335 [mitochondria] → NADP+ [mitochondria] + THF [mitochondria]
   Genes: DHFR

48. (No2)
   5.4466e-06 prot_P00374 [extracellular] + pmet_HMR_4656 [mitochondria] → dihydrofolate [mitochondria] + NADP+ [mitochondria]
   Genes: DHFR

49. (No1)
   GTP [cytosol] + H2O [cytosol] + 0.39683 prot_Q9NZB8 [extracellular] → cPMP [cytosol] + PPi [cytosol]
   Genes: MOCS1

50. (No1)
   cPMP [cytosol] + 2 PAPS [cytosol] + 1.213e-06 prot_O96007 [extracellular] → molybdopterin [cytosol] + 2 PAP [cytosol]
   Genes: MOCS2

51. (No1)
   ATP [cytosol] + H+ [cytosol] + molybdopterin [cytosol] + 0.23148 prot_Q9NQX3 [extracellular] → adenylated molybdopterin [cytosol] + PPi [cytosol]
   Genes: GPHN

52. (No1)
   10-formyl-THF-glu(7) + H2O + 5.763e-06 prot_Q92820 → 10-formyl-THF-glu(6) + glutamate  (extracellular)
   Genes: GGH

53. (No1)
   10-formyl-THF-glu(6) + H2O + 5.763e-06 prot_Q92820 → 10-formyl-THF-glu(5) + glutamate  (extracellular)
   Genes: GGH

54. (No1)
   10-formyl-THF-glu(5) + 4 H2O + 5.763e-06 prot_Q92820 → 10-formyl-THF + 4 glutamate  (extracellular)
   Genes: GGH

55. (No1)
   10-formyl-THF-glu(7) [lysosome] + H2O [lysosome] + 5.763e-06 prot_Q92820 [extracellular] → 10-formyl-THF-glu(6) [lysosome] + glutamate [lysosome]
   Genes: GGH

56. (No1)
   10-formyl-THF-glu(6) [lysosome] + H2O [lysosome] + 5.763e-06 prot_Q92820 [extracellular] → 10-formyl-THF-glu(5) [lysosome] + glutamate [lysosome]
   Genes: GGH

57. (No1)
   10-formyl-THF-glu(5) [lysosome] + 4 H2O [lysosome] + 5.763e-06 prot_Q92820 [extracellular] → 10-formyl-THF [lysosome] + 4 glutamate [lysosome]
   Genes: GGH

58. (No1)
   H2O + heptaglutamyl-folate(DHF) + 5.763e-06 prot_Q92820 → glutamate + hexaglutamyl-folate(DHF)  (extracellular)
   Genes: GGH

59. (No1)
   H2O + hexaglutamyl-folate(DHF) + 5.763e-06 prot_Q92820 → glutamate + pentaglutamyl-folate(DHF)  (extracellular)
   Genes: GGH

60. (No1)
   4 H2O + pentaglutamyl-folate(DHF) + 5.763e-06 prot_Q92820 → dihydrofolate + 4 glutamate  (extracellular)
   Genes: GGH

61. (No1)
   H2O [lysosome] + heptaglutamyl-folate(DHF) [lysosome] + 5.763e-06 prot_Q92820 [extracellular] → glutamate [lysosome] + hexaglutamyl-folate(DHF) [lysosome]
   Genes: GGH

62. (No1)
   H2O [lysosome] + hexaglutamyl-folate(DHF) [lysosome] + 5.763e-06 prot_Q92820 [extracellular] → glutamate [lysosome] + pentaglutamyl-folate(DHF) [lysosome]
   Genes: GGH

63. (No1)
   4 H2O [lysosome] + pentaglutamyl-folate(DHF) [lysosome] + 5.763e-06 prot_Q92820 [extracellular] → dihydrofolate [lysosome] + 4 glutamate [lysosome]
   Genes: GGH

64. (No1)
   H2O + heptaglutamyl-folate(THF) + 5.763e-06 prot_Q92820 → glutamate + hexaglutamyl-folate(THF)  (extracellular)
   Genes: GGH

65. (No1)
   H2O + hexaglutamyl-folate(THF) + 5.763e-06 prot_Q92820 → glutamate + pentaglutamyl-folate(THF)  (extracellular)
   Genes: GGH

66. (No1)
   4 H2O + pentaglutamyl-folate(THF) + 5.763e-06 prot_Q92820 → 4 glutamate + THF  (extracellular)
   Genes: GGH

67. (No1)
   H2O [lysosome] + heptaglutamyl-folate(THF) [lysosome] + 5.763e-06 prot_Q92820 [extracellular] → glutamate [lysosome] + hexaglutamyl-folate(THF) [lysosome]
   Genes: GGH

68. (No1)
   H2O [lysosome] + hexaglutamyl-folate(THF) [lysosome] + 5.763e-06 prot_Q92820 [extracellular] → glutamate [lysosome] + pentaglutamyl-folate(THF) [lysosome]
   Genes: GGH

69. (No1)
   4 H2O [lysosome] + pentaglutamyl-folate(THF) [lysosome] + 5.763e-06 prot_Q92820 [extracellular] → 4 glutamate [lysosome] + THF [lysosome]
   Genes: GGH

70. (No1)
   5-formyl-THF [cytosol] + ATP [cytosol] + 0.00027778 prot_P49914 [extracellular] → 5,10-methenyl-THF [cytosol] + ADP [cytosol] + Pi [cytosol]
   Genes: MTHFS

71. (No1)
   5,10-methenyl-THF [cytosol] + NADPH [cytosol] + 2.073e-06 prot_P11586 [extracellular] → 5,10-methylene-THF [cytosol] + NADP+ [cytosol]
   Genes: MTHFD1

72. (No1)
   5,10-methylene-THF [cytosol] + 2 H+ [cytosol] + NADPH [cytosol] + 1.7361e-06 prot_P42898 [extracellular] → 5-methyl-THF [cytosol] + NADP+ [cytosol]
   Genes: MTHFR

73. (No1)
   5,10-methylene-THF [cytosol] + 2 H+ [cytosol] + NADH [cytosol] + 1.7361e-06 prot_P42898 [extracellular] → 5-methyl-THF [cytosol] + NAD+ [cytosol]
   Genes: MTHFR

74. (reversible) (No1)
   5,10-methylene-THF [cytosol] + NADP+ [cytosol] + 2.7778e-05 prot_P11586 [extracellular] → 5,10-methenyl-THF [cytosol] + NADPH [cytosol]
   Genes: MTHFD1

75. (No1)
   5,10-methenyl-THF [cytosol] + NADH [cytosol] + 2.073e-06 prot_P11586 [extracellular] → 5,10-methylene-THF [cytosol] + NAD+ [cytosol]
   Genes: MTHFD1

76. (reversible) (No1)
   5,10-methylene-THF [cytosol] + NAD+ [cytosol] + 2.0425e-06 prot_P11586 [extracellular] → 5,10-methenyl-THF [cytosol] + NADH [cytosol]
   Genes: MTHFD1

77. (reversible) (No1)
   5,10-methenyl-THF [cytosol] + H2O [cytosol] + 2.073e-06 prot_P11586 [extracellular] → 10-formyl-THF [cytosol] + H+ [cytosol]
   Genes: MTHFD1

78. (No1)
   10-formyl-THF [cytosol] + H+ [cytosol] + 2.073e-06 prot_P11586 [extracellular] → 5,10-methenyl-THF [cytosol] + H2O [cytosol]
   Genes: MTHFD1

79. (No1)
   10-formyl-THF [cytosol] + 4 ATP [cytosol] + 4 glutamate [cytosol] + 0.00023742 prot_Q05932 [extracellular] → 10-formyl-THF-glu(5) [cytosol] + 4 ADP [cytosol] + 4 H+ [cytosol] + 4 Pi [cytosol]
   Genes: FPGS

80. (No1)
   10-formyl-THF-glu(5) [cytosol] + ATP [cytosol] + glutamate [cytosol] + 0.00023742 prot_Q05932 [extracellular] → 10-formyl-THF-glu(6) [cytosol] + ADP [cytosol] + H+ [cytosol] + Pi [cytosol]
   Genes: FPGS

81. (No1)
   10-formyl-THF-glu(6) [cytosol] + ATP [cytosol] + glutamate [cytosol] + 0.00023742 prot_Q05932 [extracellular] → 10-formyl-THF-glu(7) [cytosol] + ADP [cytosol] + H+ [cytosol] + Pi [cytosol]
   Genes: FPGS

82. (No1)
   10-formyl-THF [cytosol] + H2O [cytosol] + NADP+ [cytosol] + 0.00027778 prot_Q3SY69 [extracellular] → CO2 [cytosol] + H+ [cytosol] + NADPH [cytosol] + THF [cytosol]
   Genes: ALDH1L2

83. (No1)
   ATP [cytosol] + formate [cytosol] + THF [cytosol] + 4.5687e-05 prot_P11586 [extracellular] → 10-formyl-THF [cytosol] + ADP [cytosol] + Pi [cytosol]
   Genes: MTHFD1

84. (No1)
   4 ATP [cytosol] + 4 glutamate [cytosol] + THF [cytosol] + 0.00023742 prot_Q05932 [extracellular] → 4 ADP [cytosol] + 4 H+ [cytosol] + pentaglutamyl-folate(THF) [cytosol] + 4 Pi [cytosol]
   Genes: FPGS

85. (No1)
   ATP [cytosol] + glutamate [cytosol] + pentaglutamyl-folate(THF) [cytosol] + 0.00023742 prot_Q05932 [extracellular] → ADP [cytosol] + H+ [cytosol] + hexaglutamyl-folate(THF) [cytosol] + Pi [cytosol]
   Genes: FPGS

86. (No1)
   ATP [cytosol] + glutamate [cytosol] + hexaglutamyl-folate(THF) [cytosol] + 0.00023742 prot_Q05932 [extracellular] → ADP [cytosol] + H+ [cytosol] + heptaglutamyl-folate(THF) [cytosol] + Pi [cytosol]
   Genes: FPGS

87. (reversible) (arm)
   NAD+ + THF → pmet_HMR_4332_REV  (cytosol)
   Genes: DHFR2 or DHFR

88. (reversible) (No1)
   5.4466e-06 prot_Q86XF0 [extracellular] + pmet_HMR_4332_REV [cytosol] → dihydrofolate [cytosol] + H+ [cytosol] + NADH [cytosol]
   Genes: DHFR2

89. (arm)
   dihydrofolate + H+ + NADH → pmet_HMR_4332  (cytosol)
   Genes: DHFR2 or DHFR

90. (No1)
   pmet_HMR_4332 [cytosol] + 5.4466e-06 prot_Q86XF0 [extracellular] → NAD+ [cytosol] + THF [cytosol]
   Genes: DHFR2

91. (reversible) (arm)
   NADP+ + THF → pmet_HMR_4333_REV  (cytosol)
   Genes: DHFR2 or DHFR

92. (reversible) (No1)
   5.4466e-06 prot_Q86XF0 [extracellular] + pmet_HMR_4333_REV [cytosol] → dihydrofolate [cytosol] + H+ [cytosol] + NADPH [cytosol]
   Genes: DHFR2

93. (arm)
   dihydrofolate + H+ + NADPH → pmet_HMR_4333  (cytosol)
   Genes: DHFR2 or DHFR

94. (No1)
   5.4466e-06 prot_Q86XF0 [extracellular] + pmet_HMR_4333 [cytosol] → NADP+ [cytosol] + THF [cytosol]
   Genes: DHFR2

95. (No2)
   5.4466e-06 prot_P00374 [extracellular] + pmet_HMR_4333 [cytosol] → NADP+ [cytosol] + THF [cytosol]
   Genes: DHFR

96. (No1)
   4 ATP [cytosol] + dihydrofolate [cytosol] + 4 glutamate [cytosol] + 0.00023742 prot_Q05932 [extracellular] → 4 ADP [cytosol] + 4 H+ [cytosol] + pentaglutamyl-folate(DHF) [cytosol] + 4 Pi [cytosol]
   Genes: FPGS

97. (No1)
   ATP [cytosol] + glutamate [cytosol] + pentaglutamyl-folate(DHF) [cytosol] + 0.00023742 prot_Q05932 [extracellular] → ADP [cytosol] + H+ [cytosol] + hexaglutamyl-folate(DHF) [cytosol] + Pi [cytosol]
   Genes: FPGS

98. (No1)
   ATP [cytosol] + glutamate [cytosol] + hexaglutamyl-folate(DHF) [cytosol] + 0.00023742 prot_Q05932 [extracellular] → ADP [cytosol] + H+ [cytosol] + heptaglutamyl-folate(DHF) [cytosol] + Pi [cytosol]
   Genes: FPGS

99. (reversible) (arm)
   dihydrofolate + NAD+ → pmet_HMR_4654_REV  (cytosol)
   Genes: DHFR2 or DHFR

100. (reversible) (No1)
   5.4466e-06 prot_Q86XF0 [extracellular] + pmet_HMR_4654_REV [cytosol] → folate [cytosol] + NADH [cytosol]
   Genes: DHFR2

101. (arm)
   folate + NADH → pmet_HMR_4654  (cytosol)
   Genes: DHFR2 or DHFR

102. (No1)
   0.0002572 prot_Q86XF0 [extracellular] + pmet_HMR_4654 [cytosol] → dihydrofolate [cytosol] + NAD+ [cytosol]
   Genes: DHFR2

103. (reversible) (arm)
   dihydrofolate + NADP+ → pmet_HMR_4655_REV  (cytosol)
   Genes: DHFR2 or DHFR

104. (reversible) (No1)
   5.4466e-06 prot_Q86XF0 [extracellular] + pmet_HMR_4655_REV [cytosol] → folate [cytosol] + NADPH [cytosol]
   Genes: DHFR2

105. (arm)
   folate + NADPH → pmet_HMR_4655  (cytosol)
   Genes: DHFR2 or DHFR

106. (No1)
   5.4466e-06 prot_Q86XF0 [extracellular] + pmet_HMR_4655 [cytosol] → dihydrofolate [cytosol] + NADP+ [cytosol]
   Genes: DHFR2

107. (No2)
   5.4466e-06 prot_P00374 [extracellular] + pmet_HMR_4655 [cytosol] → dihydrofolate [cytosol] + NADP+ [cytosol]
   Genes: DHFR

108. (reversible) (No2)
   5.4466e-06 prot_P00374 [extracellular] + pmet_HMR_4655_REV [cytosol] → folate [cytosol] + NADPH [cytosol]
   Genes: DHFR

109. (No2)
   0.0002572 prot_P00374 [extracellular] + pmet_HMR_4654 [cytosol] → dihydrofolate [cytosol] + NAD+ [cytosol]
   Genes: DHFR

110. (reversible) (No2)
   5.4466e-06 prot_P00374 [extracellular] + pmet_HMR_4654_REV [cytosol] → folate [cytosol] + NADH [cytosol]
   Genes: DHFR

111. (reversible) (No2)
   5.4466e-06 prot_P00374 [extracellular] + pmet_HMR_4333_REV [cytosol] → dihydrofolate [cytosol] + H+ [cytosol] + NADPH [cytosol]
   Genes: DHFR

112. (No2)
   pmet_HMR_4332 [cytosol] + 5.4466e-06 prot_P00374 [extracellular] → NAD+ [cytosol] + THF [cytosol]
   Genes: DHFR

113. (reversible) (No2)
   5.4466e-06 prot_P00374 [extracellular] + pmet_HMR_4332_REV [cytosol] → dihydrofolate [cytosol] + H+ [cytosol] + NADH [cytosol]
   Genes: DHFR

114. (No1)
   formate [cytosol] + NAD+ [cytosol] + 0.00027778 prot_Q3SY69 [extracellular] → CO2 [cytosol] + NADH [cytosol]
   Genes: ALDH1L2

115. (No1)
   dihydrobiopterin [cytosol] + H+ [cytosol] + NADH [cytosol] + 9.9206e-07 prot_P09417 [extracellular] → NAD+ [cytosol] + tetrahydrobiopterin [cytosol]
   Genes: QDPR

116. (reversible) (No1)
   NAD+ [cytosol] + tetrahydrobiopterin [cytosol] + 1.3889e-06 prot_P09417 [extracellular] → dihydrobiopterin [cytosol] + H+ [cytosol] + NADH [cytosol]
   Genes: QDPR

Subsystem: Folate metabolism